AGORA2 Staphylococcus epidermidis VCU041: Pyruvate metabolism
Organism: Staphylococcus epidermidis VCU041
28 reactions and 46 genes.

reaction | equation | compartment | EC | gene rule | PMID
aldehyde dehydrogenase (aminoacetaldehyde, nad[c]) | Aminoacetaldehyde + Water + Nicotinamide adenine dinucleotide ⇌ Glycine + 2 proton + Nicotinamide adenine dinucleotide - reduced | cytosol | 1.2.1.3 | WP_002456688.1 or WP_002484528.1 or WP_001831598.1 or SEVCU041_RS08665 or EQW00_RS04705 or SEVCU041_RS08525 | -
Acyl-CoA hydrolase | Acyl coenzyme A + Water ⇌ R total + Coenzyme A + 2 proton | cytosol | - | SEVCU041_RS00690 | -
acetoin dehydrogenase | (R)-Acetoin + Nicotinamide adenine dinucleotide → Diacetyl + proton + Nicotinamide adenine dinucleotide - reduced | cytosol | 1.1.1.5 | SEVCU041_RS04080 | -
(R)-Acetoin racemase | (R)-Acetoin ⇌ (S)-Acetoin | cytosol | - | rpe or SEVCU041_RS02690 | -
2-Oxogluterate synthase | Carbon dioxide + Nicotinamide adenine dinucleotide - reduced + Succinyl-CoA → 2-Oxoglutarate + Coenzyme A + Nicotinamide adenine dinucleotide | cytosol | 1.2.4.2, 1.8.1.4, 2.3.1.61 | SEVCU041_RS03460 or SEVCU041_RS03455 | -
alcohol dehydrogenase (glycerol) | D-Glyceraldehyde + proton + Nicotinamide adenine dinucleotide - reduced ⇌ Glycerol + Nicotinamide adenine dinucleotide | cytosol | 1.1.1.1 | SEVCU041_RS07435 or SEVCU041_RS06900 or WP_002484496.1 | -
Dihydroxyacetone phosphotransferase | glycerone + Phosphoenolpyruvate → Dihydroxyacetone phosphate + Pyruvate | cytosol | 2.7.1.121 | SEVCU041_RS06090 or SEVCU041_RS06090 or SEVCU041_RS06085 or SEVCU041_RS06080 | -
2-aceto-2-hydroxybutanoate synthase | 2-Oxobutanoate + proton + Pyruvate → (S)-2-Aceto-2-hydroxybutanoate + Carbon dioxide | cytosol | 2.2.1.6 | alsS or EQW00_RS04440 | -
D-Lactate Dehydrogenase | D-lactate + Nicotinamide adenine dinucleotide ⇌ proton + Nicotinamide adenine dinucleotide - reduced + Pyruvate | cytosol | 1.1.1.28 | (SEVCU041_RS04530 or SEVCU041_RS11550) or (SEVCU041_RS11550 or SEVCU041_RS04530) | -
pyruvate formate lyase | Coenzyme A + Pyruvate → Acetyl-CoA + Formate | cytosol | 2.3.1.54 | SEVCU041_RS05985 or SEVCU041_RS05990 | -
acetaldehyde dehydrogenase (acetylating) | Acetaldehyde + Coenzyme A + Nicotinamide adenine dinucleotide ⇌ Acetyl-CoA + proton + Nicotinamide adenine dinucleotide - reduced | cytosol | 1.2.1.10 | SEVCU041_RS06900 | -
Acetyl-CoA:carbon-dioxide ligase (ADP-forming) | Acetyl-CoA + Carboxybiotin-carboxyl-carrier protein → Holocarboxylase (biotin covalent bound to Lys residue of apoC) + Malonyl-CoA | cytosol | 6.4.1.2 | SEVCU041_RS10550 and SEVCU041_RS10545 | -
phosphotransacetylase | Acetyl-CoA + hydrogenphosphate ⇌ Acetyl phosphate + Coenzyme A | cytosol | 2.3.1.8 | SEVCU041_RS07355 or pta | -
acetate kinase | Acetate + ATP ⇌ Acetyl phosphate + ADP | cytosol | 2.7.2.1 | SEVCU041_RS10490 or EQW00_RS05755 | -
acylphosphatase (2) | Acetyl phosphate + Water → Acetate + proton + hydrogenphosphate | cytosol | 3.6.1.7 | SEVCU041_RS03410 | -
Pyrophosphate:acetate phosphotransferase | Acetate + Diphosphate → Acetyl phosphate + hydrogenphosphate | cytosol | - | SEVCU041_RS06055 or SEVCU041_RS01755 or WP_002484654.1 | -
pyruvate oxidase | Water + Pyruvate + Ubiquinone-8 → Acetate + Carbon dioxide + Ubiquinol-8 | cytosol | 1.2.2.2 | SEVCU041_RS09615 or SEVCU041_RS09615 | -
pyruvate decarboxylase | proton + Pyruvate → Acetaldehyde + Carbon dioxide | cytosol | 4.1.1.1 | (SEVCU041_RS04140 or EQW00_RS01655) or (SEVCU041_RS04140 or EQW00_RS01655) | -
pyruvate oxidase | proton + O2 + hydrogenphosphate + Pyruvate → Acetyl phosphate + Carbon dioxide + Hydrogen peroxide | cytosol | 1.2.3.3 | EQW00_RS02175 | -
Hydroxyacylglutathione Hydrolase | Water + (R)-S-lactoylglutathionate(1-) → Reduced glutathione + proton + D-lactate | cytosol | 3.1.2.6 | EQW00_RS06525 or SEVCU041_RS00940 | -
D-Lactate dehydrogenase irreversible | 2 Ferricytochrome c + D-lactate → 2 Ferrocytochrome C + 2 proton + Pyruvate | cytosol | 1.1.2.4, 1.1.2.5 | SEVCU041_RS11550 or SEVCU041_RS04530 | -
D-lactate dehydrogenase | D-lactate + Ubiquinone-8 → Pyruvate + Ubiquinol-8 | cytosol | 1.1.2.4 | SEVCU041_RS11550 or SEVCU041_RS04530 | -
Lactaldehyde Dehydrogenase | Water + (S)-lactaldehyde + Nicotinamide adenine dinucleotide → 2 proton + L-lactate + Nicotinamide adenine dinucleotide - reduced | cytosol | 1.2.1.22 | SEVCU041_RS11540 or SEVCU041_RS11520 | -
S lactate acetaldehyde lyase formate forming | L-lactate → Acetaldehyde + Formate | cytosol | - | SEVCU041_RS08590 | -
L-Lactate dehydrogenase, irreversible | 2 Ferricytochrome c + L-lactate → 2 Ferrocytochrome C + 2 proton + Pyruvate | cytosol | - | EQW00_RS01975 or SEVCU041_RS06560 | -
L-Lactate dehydrogenase (ubiquinone) | L-lactate + Ubiquinone-8 → Pyruvate + Ubiquinol-8 | cytosol | 1.1.2.3 | EQW00_RS01975 or SEVCU041_RS06560 | -
L-Lactate dehydrogenase (menaquinone) | L-lactate + Menaquinone 8 → Menaquinol 8 + Pyruvate | cytosol | 1.1.2.3 | EQW00_RS01975 or SEVCU041_RS06560 | -
Malic Enzyme (NADP) | L-malate + Nicotinamide adenine dinucleotide phosphate → Carbon dioxide + Nicotinamide adenine dinucleotide phosphate - reduced + Pyruvate | cytosol | 1.1.1.40 | SEVCU041_RS10540 | -